One subsystem of Model Exported from COBRA Toolbox (bossben/Virginia-iGEM-2019), a genome-scale metabolic model of Escherichia coli str. K-12 substr. MG1655: 9 reactions and 10 genes.

1. Methylglyoxal synthase, EC 4.2.3.3
   Dihydroxyacetone phosphate => Phosphate + Methylglyoxal  (cytoplasm)
   Genes: mgsA

2. Lactoylglutathione lyase, EC 4.4.1.5
   Reduced glutathione + Methylglyoxal => (R)-S-Lactoylglutathione  (cytoplasm)
   Genes: gloA

3. Hydroxyacylglutathione hydrolase, EC 3.1.2.6
   (R)-S-Lactoylglutathione + H2O => H+ + Reduced glutathione + D-Lactate  (cytoplasm)
   Genes: gloB

4. Glyoxalase III, EC 4.2.1.130
   Methylglyoxal + H2O => H+ + D-Lactate  (cytoplasm)
   Genes: hchA

5. Aldose reductase (methylglyoxal), EC 1.1.1, 1.1.1.-
   H+ + Methylglyoxal + NADPH => NADP+ + Acetol cytosol  (cytoplasm)
   Genes: dkgA or dkgB or yeaE or gpr

6. L-Lactaldehyde:NADP+ 1-oxidoreductase, EC 1.1.1.283, 1.2.1.49
   H+ + Methylglyoxal + NADPH => L-Lactaldehyde + NADP+  (cytoplasm)

7. D-Lactaldehyde:NAD+ 1-oxidoreductase, EC 1.1.1.78, 1.1.1.79
   H+ + Methylglyoxal + NADH => NAD+ + D-Lactaldehyde  (cytoplasm)
   Genes: gldA

8. Aldose reductase (methylglyoxal) (nadh)
   H+ + Methylglyoxal + NADH => NAD+ + Acetol cytosol  (cytoplasm)
   Genes: ydjG

9. Aminoacetone:oxygen oxidoreductase(deaminating)(flavin-containing), EC 1.4.3.21, 1.4.3.4, 1.4.3.6
   O2 + Aminoacetone + H2O => Ammonium + Methylglyoxal + Hydrogen peroxide  (cytoplasm)

Genes: mgsA, gloA, hchA, gloB, dkgA, dkgB, yeaE, gpr, gldA, ydjG

Subsystem: Methylglyoxal Metabolism